One subsystem of Path2Models BMID000000140554, a genome-scale metabolic model of Vibrio fischeri (strain MJ11): 2 reactions and 1 gene.
The model assigns no subsystems; reactions are grouped by the KEGG pathway of their KEGG reaction, so a group may be only a fragment of its pathway. Arrows are two-way because the pipeline did not curate directions.

reaction | equation | compartment | EC | gene rule | PMID
FMNH2:NAD+ oxidoreductase | 2 H(+) + NADH(2-) + flavin mononucleotide <-> FMNH2 + NAD(+) | intracellular | 1.5.1.-, 1.5.1.29, 1.5.1.39, 1.5.1.41, 1.5.1.42 | VFMJ11_0060 | -
FMNH2:NADP+ oxidoreductase | 2 H(+) + flavin mononucleotide + NADPH <-> FMNH2 + NADP(+) | intracellular | 1.5.1.-, 1.5.1.29, 1.5.1.38, 1.5.1.39 | VFMJ11_0060 | -

Subsystem: Butirosin and neomycin biosynthesis